Transport in an organism or community that the file does not name (part 2 of 2)
Subsystem of nonGapfilledEcoliModel (Tjmoutinho/CANYUNs), a genome-scale metabolic model of an organism or community that the file does not name. It holds 136 reactions and 217 genes.
The model file names no subsystems; reactions are grouped by the subsystem or pathway that their identifiers have in BiGG, VMH, KEGG or MetaCyc, so a group may be only a fragment of its pathway.

reaction | equation | compartment | EC | gene rule | PMID
L leucine reversible transport via proton symport | H+ [extracellular space] + L-Leucine [extracellular space] ⇌ H+ [cytosol] + L-Leucine [cytosol] | several | - | fig_511145_12_peg_417_b0401_VBIEscCol129921_0417_ | -
L-leucine transport in via sodium symport | L-Leucine [periplasm] + Sodium [periplasm] ⇌ L-Leucine [cytosol] + Sodium [cytosol] | several | - | fig_511145_12_peg_1068_b1028_VBIEscCol129921_1068_ or fig_511145_12_peg_417_b0401_VBIEscCol129921_0417_ | -
L lysine transport out via proton antiport reversible | H+ [extracellular space] + L-Lysine [cytosol] → H+ [cytosol] + L-Lysine [extracellular space] | several | - | fig_511145_12_peg_1874_b1798_VBIEscCol129921_1874_ | -
Na+/malate symporter | L-Malate [extracellular space] + Sodium [extracellular space] → L-Malate [periplasm] + Sodium [periplasm] | several | - | fig_511145_12_peg_796_b0770_VBIEscCol129921_0796_ | -
Maltose transport via ABC system | ATP [cytosol] + H2O [cytosol] + Maltose [extracellular space] → ADP [cytosol] + H+ [cytosol] + Maltose [cytosol] + Phosphate [cytosol] | several | 3.6.3.19 | fig_511145_12_peg_1368_b1312_VBIEscCol129921_1368_ or (fig_511145_12_peg_1367_b1311_VBIEscCol129921_1367_ and fig_511145_12_peg_1368_b1312_VBIEscCol129921_1368_) or (fig_511145_12_peg_1368_b1312_VBIEscCol129921_1368_ and fig_511145_12_peg_1374_VBIEscCol129921_1374_) or (fig_511145_12_peg_4147_b4032_VBIEscCol129921_4147_ and fig_511145_12_peg_4148_b4033_VBIEscCol129921_4148_ and fig_511145_12_peg_4149_b4034_VBIEscCol129921_4149_ and fig_511145_12_peg_4150_b4035_VBIEscCol129921_4150_ and fig_511145_12_peg_4151_b4036_VBIEscCol129921_4151_) | -
MALTHPabc | ATP [cytosol] + H2O [cytosol] + Maltoheptaose [extracellular space] → ADP [cytosol] + H+ [cytosol] + Maltoheptaose [cytosol] + Phosphate [cytosol] | several | - | fig_511145_12_peg_1367_b1311_VBIEscCol129921_1367_ and fig_511145_12_peg_1368_b1312_VBIEscCol129921_1368_ | -
Maltohexaose transport via ABC system | ATP [cytosol] + H2O [cytosol] + Maltohexaose [extracellular space] → ADP [cytosol] + H+ [cytosol] + Maltohexaose [cytosol] + Phosphate [cytosol] | several | - | fig_511145_12_peg_4147_b4032_VBIEscCol129921_4147_ and fig_511145_12_peg_4148_b4033_VBIEscCol129921_4148_ and fig_511145_12_peg_4149_b4034_VBIEscCol129921_4149_ and fig_511145_12_peg_4150_b4035_VBIEscCol129921_4150_ and fig_511145_12_peg_4151_b4036_VBIEscCol129921_4151_ | -
Maltose transport via PEP:Pyr PTS | Maltose [extracellular space] + Phosphoenolpyruvate [cytosol] → Maltose 6'-phosphate [cytosol] + Pyruvate [cytosol] | several | - | fig_511145_12_peg_4069_b3947_VBIEscCol129921_4069_ or (fig_511145_12_peg_1692_b1621_VBIEscCol129921_1692_ and fig_511145_12_peg_2509_b2415_VBIEscCol129921_2509_ and fig_511145_12_peg_2510_b2416_VBIEscCol129921_2510_ and fig_511145_12_peg_2511_b2417_VBIEscCol129921_2511_ and fig_511145_12_peg_4151_b4036_VBIEscCol129921_4151_) | -
Maltotriose transport via ABC system | ATP [cytosol] + H2O [cytosol] + Maltotriose [extracellular space] → ADP [cytosol] + H+ [cytosol] + Maltotriose [cytosol] + Phosphate [cytosol] | several | 3.6.3 | fig_511145_12_peg_4147_b4032_VBIEscCol129921_4147_ and fig_511145_12_peg_4148_b4033_VBIEscCol129921_4148_ and fig_511145_12_peg_4149_b4034_VBIEscCol129921_4149_ and fig_511145_12_peg_4150_b4035_VBIEscCol129921_4150_ and fig_511145_12_peg_4151_b4036_VBIEscCol129921_4151_ | -
L-methionine transport via ABC system | ATP [cytosol] + H2O [cytosol] + L-Methionine [extracellular space] → ADP [cytosol] + H+ [cytosol] + L-Methionine [cytosol] + Phosphate [cytosol] | several | - | fig_511145_12_peg_3562_b3463_VBIEscCol129921_3562_ or (fig_511145_12_peg_205_b0197_VBIEscCol129921_0205_ and fig_511145_12_peg_206_b0198_VBIEscCol129921_0206_ and fig_511145_12_peg_207_b0199_VBIEscCol129921_0207_) | -
L methionine S oxide transport via ABC system | ATP [cytosol] + H2O [cytosol] + L Methionine S oxide [extracellular space] → ADP [cytosol] + H+ [cytosol] + L Methionine S oxide [cytosol] + Phosphate [cytosol] | several | - | fig_511145_12_peg_3562_b3463_VBIEscCol129921_3562_ | -
L methionine R oxide transport via ABC system | ATP [cytosol] + H2O [cytosol] + L methionine R oxide [extracellular space] → ADP [cytosol] + H+ [cytosol] + L methionine R oxide [cytosol] + Phosphate [cytosol] | several | - | fig_511145_12_peg_3562_b3463_VBIEscCol129921_3562_ | -
Manganese transport via ABC system | ATP [cytosol] + H2O [cytosol] + Mn2+ [extracellular space] → ADP [cytosol] + H+ [cytosol] + Mn2+ [cytosol] + Phosphate [cytosol] | several | 3.6.3.35 | fig_511145_12_peg_2053_b1973_VBIEscCol129921_2053_ or fig_511145_12_peg_511_b0490_VBIEscCol129921_0511_ or fig_511145_12_peg_786_b0760_VBIEscCol129921_0786_ | -
Mannitol transport via PEP:Pyr PTS | D-Mannitol [extracellular space] + Phosphoenolpyruvate [cytosol] → D-Mannitol 1-phosphate [cytosol] + Pyruvate [cytosol] | several | - | (fig_511145_12_peg_3027_b2933_VBIEscCol129921_3027_ and fig_511145_12_peg_4069_b3947_VBIEscCol129921_4069_) or (fig_511145_12_peg_2509_b2415_VBIEscCol129921_2509_ and fig_511145_12_peg_2510_b2416_VBIEscCol129921_2510_ and fig_511145_12_peg_3717_b3599_VBIEscCol129921_3717_) | -
Molybdate transport via ABC system | ATP [cytosol] + H2O [cytosol] + Molybdate [extracellular space] → ADP [cytosol] + H+ [cytosol] + Molybdate [cytosol] + Phosphate [cytosol] | several | 3.6.3.29 | fig_511145_12_peg_1828_b1755_VBIEscCol129921_1828_ or fig_511145_12_peg_1829_b1756_VBIEscCol129921_1829_ | -
NADH: quinone oxidoreductas, NQR-type | 4 H+ [cytosol] + Sodium [cytosol] + Nicotinamide adenine dinucleotide - reduced [cytosol] + Ubiquinone-8 [cytosol] → 3 H+ [periplasm] + Sodium [periplasm] + Nicotinamide adenine dinucleotide [cytosol] + Ubiquinol-8 [cytosol] | several | - | fig_511145_12_peg_1703_b1632_VBIEscCol129921_1703_ | -
Sodium proton antiporter (H:NA is 2) | 2 H+ [extracellular space] + Sodium [cytosol] → 2 H+ [cytosol] + Sodium [extracellular space] | several | - | fig_511145_12_peg_16_b0019_VBIEscCol129921_0016_ | -
Nickel transport via ABC system | ATP [cytosol] + H2O [cytosol] + Nickel [extracellular space] → ADP [cytosol] + H+ [cytosol] + Nickel [cytosol] + Phosphate [cytosol] | several | 3.6.3.24 | fig_511145_12_peg_1866_b1792_VBIEscCol129921_1866_ | -
Octadecanoate transport via proton symport | H+ [extracellular space] + Octadecanoate (n-C18:0) [extracellular space] → H+ [cytosol] + Octadecanoate (n-C18:0) [cytosol] | several | - | fig_511145_12_peg_2440_b2344_VBIEscCol129921_2440_ | -
Octadecanoate transport via proton symport | H+ [periplasm] + Octadecanoate (n-C18:0) [periplasm] → H+ [cytosol] + Octadecanoate (n-C18:0) [cytosol] | several | - | fig_511145_12_peg_2442_b2346_VBIEscCol129921_2442_ | -
Octadecenoate transport via proton symport | H+ [periplasm] + Octadecenoate (n-C18:1) [periplasm] → H+ [cytosol] + Octadecenoate (n-C18:1) [cytosol] | several | - | fig_511145_12_peg_2442_b2346_VBIEscCol129921_2442_ | -
Pdima translocase | Phthiocerol dimycocerosate A (Mtb) [cytosol] → Phthiocerol dimycocerosate A (Mtb) [extracellular space] | several | - | - | -
L phenylalanine reversible transport via proton symport | H+ [extracellular space] + L-Phenylalanine [extracellular space] ⇌ H+ [cytosol] + L-Phenylalanine [cytosol] | several | - | fig_511145_12_peg_114_b0112_VBIEscCol129921_0114_ or fig_511145_12_peg_600_b0576_VBIEscCol129921_0600_ | -
Phosphate transport via ABC system | ATP [cytosol] + H2O [cytosol] + Phosphate [extracellular space] → ADP [cytosol] + H+ [cytosol] + 2 Phosphate [cytosol] | several | 3.6.3.27 | fig_511145_12_peg_3849_b3725_VBIEscCol129921_3849_ and fig_511145_12_peg_3850_b3726_VBIEscCol129921_3850_ and fig_511145_12_peg_3851_b3727_VBIEscCol129921_3851_ and fig_511145_12_peg_3852_b3728_VBIEscCol129921_3852_ | -
Phosphate transport in/out via three Na+ symporter | 3 Sodium [extracellular space] + Phosphate [extracellular space] → 3 Sodium [cytosol] + Phosphate [cytosol] | several | - | fig_511145_12_peg_4133_b4020_VBIEscCol129921_4133_ | -
L-proline transport via ABC system | ATP [cytosol] + H2O [cytosol] + L-Proline [extracellular space] → ADP [cytosol] + H+ [cytosol] + Phosphate [cytosol] + L-Proline [cytosol] | several | - | fig_511145_12_peg_2300_b2211_VBIEscCol129921_2300_ or fig_511145_12_peg_3289_b3195_VBIEscCol129921_3289_ or fig_511145_12_peg_511_b0490_VBIEscCol129921_0511_ or (fig_511145_12_peg_2769_b2677_VBIEscCol129921_2769_ and fig_511145_12_peg_2770_b2678_VBIEscCol129921_2770_ and fig_511145_12_peg_2771_b2679_VBIEscCol129921_2771_) | -
Putrescine transport via ABC system | ATP [cytosol] + H2O [cytosol] + Putrescine [extracellular space] → ADP [cytosol] + H+ [cytosol] + Phosphate [cytosol] + Putrescine [cytosol] | several | 3.6.3.31 | fig_511145_12_peg_265_b0262_VBIEscCol129921_0265_ or fig_511145_12_peg_3289_b3195_VBIEscCol129921_3289_ or (fig_511145_12_peg_1169_b1123_VBIEscCol129921_1169_ and fig_511145_12_peg_1170_b1124_VBIEscCol129921_1170_ and fig_511145_12_peg_1171_b1125_VBIEscCol129921_1171_ and fig_511145_12_peg_1172_b1126_VBIEscCol129921_1172_) or (fig_511145_12_peg_1505_b1440_VBIEscCol129921_1505_ and fig_511145_12_peg_1506_b1441_VBIEscCol129921_1506_ and fig_511145_12_peg_1507_b1442_VBIEscCol129921_1507_ and fig_511145_12_peg_1508_b1443_VBIEscCol129921_1508_) or (fig_511145_12_peg_882_b0854_VBIEscCol129921_0882_ and fig_511145_12_peg_883_b0855_VBIEscCol129921_0883_ and fig_511145_12_peg_884_b0856_VBIEscCol129921_0884_ and fig_511145_12_peg_885_b0857_VBIEscCol129921_0885_) | -
Agmatine/putrescine antiporter (periplasm) | Agmatine [periplasm] + Putrescine [cytosol] ⇌ Agmatine [cytosol] + Putrescine [periplasm] | several | - | fig_511145_12_peg_2470_b2372_VBIEscCol129921_2470_ or fig_511145_12_peg_600_b0576_VBIEscCol129921_0600_ | -
Raffinose transport in via proton symport | H+ [extracellular space] + Raffinose [extracellular space] → H+ [cytosol] + Raffinose [cytosol] | several | - | - | -
L-rhamnose transport (ATP-dependent) | ATP [cytosol] + H2O [cytosol] + L-Rhamnose [extracellular space] → ADP [cytosol] + H+ [cytosol] + Phosphate [cytosol] + L-Rhamnose [cytosol] | several | - | fig_511145_12_peg_2267_b2179_VBIEscCol129921_2267_ and fig_511145_12_peg_4225_b4097_VBIEscCol129921_4225_ | -
Ferredoxin:NAD oxidoreductase ( 2 protons traslocation) | Ferredoxin (reduced form 4:2) [cytosol] + 3 H+ [cytosol] + Nicotinamide adenine dinucleotide [cytosol] → Ferredoxin (oxidized form 4:2) [cytosol] + 2 H+ [extracellular space] + Nicotinamide adenine dinucleotide - reduced [cytosol] | several | - | fig_511145_12_peg_1698_b1627_VBIEscCol129921_1698_ and fig_511145_12_peg_1699_b1628_VBIEscCol129921_1699_ and fig_511145_12_peg_1700_b1629_VBIEscCol129921_1700_ and fig_511145_12_peg_1701_b1630_VBIEscCol129921_1701_ and fig_511145_12_peg_1702_b1631_VBIEscCol129921_1702_ and fig_511145_12_peg_1703_b1632_VBIEscCol129921_1703_ | -
Salicin transport via PEP:Pyr PTS | Phosphoenolpyruvate [cytosol] + Salicin [extracellular space] → Pyruvate [cytosol] + Salicin 6-phosphate [cytosol] | several | - | fig_511145_12_peg_4069_b3947_VBIEscCol129921_4069_ | -
L serine reversible transport via proton symport | H+ [extracellular space] + L-Serine [extracellular space] ⇌ H+ [cytosol] + L-Serine [cytosol] | several | - | fig_511145_12_peg_2896_b2796_VBIEscCol129921_2896_ or fig_511145_12_peg_3210_b3116_VBIEscCol129921_3210_ | -
SKMt2 | H+ [extracellular space] + Shikimate [extracellular space] ⇌ H+ [cytosol] + Shikimate [cytosol] | several | - | fig_511145_12_peg_3632_b3523_VBIEscCol129921_3632_ | -
Spermidine transport via ABC system | ATP [cytosol] + H2O [cytosol] + Spermidine [extracellular space] → ADP [cytosol] + H+ [cytosol] + Phosphate [cytosol] + Spermidine [cytosol] | several | 3.6.3.31 | fig_511145_12_peg_265_b0262_VBIEscCol129921_0265_ or fig_511145_12_peg_3289_b3195_VBIEscCol129921_3289_ or (fig_511145_12_peg_1169_b1123_VBIEscCol129921_1169_ and fig_511145_12_peg_1170_b1124_VBIEscCol129921_1170_ and fig_511145_12_peg_1171_b1125_VBIEscCol129921_1171_ and fig_511145_12_peg_1172_b1126_VBIEscCol129921_1172_) or (fig_511145_12_peg_1505_b1440_VBIEscCol129921_1505_ and fig_511145_12_peg_1506_b1441_VBIEscCol129921_1506_ and fig_511145_12_peg_1507_b1442_VBIEscCol129921_1507_ and fig_511145_12_peg_1508_b1443_VBIEscCol129921_1508_) | -
Sulfur diffusion | Sulfur [extracellular space] ⇌ Sulfur [cytosol] | several | - | none (spontaneous) | -
Succinate efflux via proton symport | H+ [cytosol] + Succinate [cytosol] → H+ [extracellular space] + Succinate [extracellular space] | several | - | fig_511145_12_peg_651_b0621_VBIEscCol129921_0651_ | -
Tartrate/succinate antiporter | Succinate [cytosol] + L-tartrate [extracellular space] ⇌ Succinate [extracellular space] + L-tartrate [cytosol] | several | - | fig_511145_12_peg_3157_b3063_VBIEscCol129921_3157_ | -
Sucrose transport via PEP:Pyr PTS | Phosphoenolpyruvate [cytosol] + Sucrose [extracellular space] → Pyruvate [cytosol] + Sucrose 6-phosphate [cytosol] | several | - | fig_511145_12_peg_4069_b3947_VBIEscCol129921_4069_ or (fig_511145_12_peg_2509_b2415_VBIEscCol129921_2509_ and fig_511145_12_peg_2510_b2416_VBIEscCol129921_2510_ and fig_511145_12_peg_2511_b2417_VBIEscCol129921_2511_ and fig_511145_12_peg_2524_b2429_VBIEscCol129921_2524_) | -
Sulfate transport via ABC system | ATP [cytosol] + H2O [cytosol] + Sulfate [extracellular space] → ADP [cytosol] + H+ [cytosol] + Phosphate [cytosol] + Sulfate [cytosol] | several | 3.6.3.25 | fig_511145_12_peg_1829_b1756_VBIEscCol129921_1829_ or fig_511145_12_peg_3289_b3195_VBIEscCol129921_3289_ or (fig_511145_12_peg_2517_b2422_VBIEscCol129921_2517_ and fig_511145_12_peg_2518_b2423_VBIEscCol129921_2518_ and fig_511145_12_peg_2519_b2424_VBIEscCol129921_2519_ and fig_511145_12_peg_2520_b2425_VBIEscCol129921_2520_) or (fig_511145_12_peg_2507_b2413_VBIEscCol129921_2507_ and fig_511145_12_peg_2517_b2422_VBIEscCol129921_2517_ and fig_511145_12_peg_2518_b2423_VBIEscCol129921_2518_ and fig_511145_12_peg_2519_b2424_VBIEscCol129921_2519_ and fig_511145_12_peg_4034_b3917_VBIEscCol129921_4034_) | -
Taurine transport via ABC system | ATP [cytosol] + H2O [cytosol] + Taurine [extracellular space] → ADP [cytosol] + H+ [cytosol] + Phosphate [cytosol] + Taurine [cytosol] | several | 3.6.3.36 | fig_511145_12_peg_376_b0365_VBIEscCol129921_0376_ and fig_511145_12_peg_377_b0366_VBIEscCol129921_0377_ and fig_511145_12_peg_378_b0367_VBIEscCol129921_0378_ | -
Thiamine transport via ABC system | ATP [cytosol] + H2O [cytosol] + Thiamin [extracellular space] → ADP [cytosol] + H+ [cytosol] + Phosphate [cytosol] + Thiamin [cytosol] | several | - | fig_511145_12_peg_68_b0066_VBIEscCol129921_0068_ and fig_511145_12_peg_69_b0067_VBIEscCol129921_0069_ and fig_511145_12_peg_70_b0068_VBIEscCol129921_0070_ | -
Thymidine transport in via proton symport | H+ [extracellular space] + Thymidine [extracellular space] → H+ [cytosol] + Thymidine [cytosol] | several | - | fig_511145_12_peg_2246_b2161_VBIEscCol129921_2246_ or fig_511145_12_peg_2249_b2164_VBIEscCol129921_2249_ or fig_511145_12_peg_2490_b2393_VBIEscCol129921_2490_ or fig_511145_12_peg_2499_b2406_VBIEscCol129921_2499_ or fig_511145_12_peg_3060_b2964_VBIEscCol129921_3060_ | -
L threonine reversible transport via proton symport | H+ [extracellular space] + L-Threonine [extracellular space] ⇌ H+ [cytosol] + L-Threonine [cytosol] | several | - | fig_511145_12_peg_3210_b3116_VBIEscCol129921_3210_ | -
Trehalose  transport via ABC system | ATP [cytosol] + H2O [cytosol] + Trehalose [extracellular space] → ADP [cytosol] + H+ [cytosol] + Phosphate [cytosol] + Trehalose [cytosol] | several | - | fig_511145_12_peg_1367_b1311_VBIEscCol129921_1367_ and fig_511145_12_peg_1368_b1312_VBIEscCol129921_1368_ | -
Trehalose transport via PEP:Pyr PTS | Phosphoenolpyruvate [cytosol] + Trehalose [extracellular space] → Pyruvate [cytosol] + Alpha,alpha'-Trehalose 6-phosphate [cytosol] | several | 2.7.1.69 | fig_511145_12_peg_4069_b3947_VBIEscCol129921_4069_ or (fig_511145_12_peg_2509_b2415_VBIEscCol129921_2509_ and fig_511145_12_peg_2510_b2416_VBIEscCol129921_2510_ and fig_511145_12_peg_2511_b2417_VBIEscCol129921_2511_ and fig_511145_12_peg_4372_b4240_VBIEscCol129921_4372_) | -
L tryptophan reversible transport via proton symport | H+ [extracellular space] + L-Tryptophan [extracellular space] ⇌ H+ [cytosol] + L-Tryptophan [cytosol] | several | - | fig_511145_12_peg_114_b0112_VBIEscCol129921_0114_ or fig_511145_12_peg_3256_b3161_VBIEscCol129921_3256_ or fig_511145_12_peg_3832_b3709_VBIEscCol129921_3832_ | -
Thiosulfate transport via ABC system | ATP [cytosol] + H2O [cytosol] + Thiosulfate [extracellular space] → ADP [cytosol] + H+ [cytosol] + Phosphate [cytosol] + Thiosulfate [cytosol] | several | 3.6.3.25 | fig_511145_12_peg_1829_b1756_VBIEscCol129921_1829_ or fig_511145_12_peg_3289_b3195_VBIEscCol129921_3289_ or (fig_511145_12_peg_2517_b2422_VBIEscCol129921_2517_ and fig_511145_12_peg_2518_b2423_VBIEscCol129921_2518_ and fig_511145_12_peg_2519_b2424_VBIEscCol129921_2519_ and fig_511145_12_peg_2520_b2425_VBIEscCol129921_2520_) or (fig_511145_12_peg_2517_b2422_VBIEscCol129921_2517_ and fig_511145_12_peg_2518_b2423_VBIEscCol129921_2518_ and fig_511145_12_peg_2519_b2424_VBIEscCol129921_2519_ and fig_511145_12_peg_4034_b3917_VBIEscCol129921_4034_) | -
Tetradecanoate transport via proton symport | H+ [extracellular space] + Tetradecanoate (n-C14:0) [extracellular space] → H+ [cytosol] + Tetradecanoate (n-C14:0) [cytosol] | several | - | fig_511145_12_peg_2440_b2344_VBIEscCol129921_2440_ | -
Tetradecanoate transport via proton symport | H+ [periplasm] + Tetradecanoate (n-C14:0) [periplasm] → H+ [cytosol] + Tetradecanoate (n-C14:0) [cytosol] | several | - | fig_511145_12_peg_2135_b2058_VBIEscCol129921_2135_ or fig_511145_12_peg_2444_b2347_VBIEscCol129921_2444_ | -
L tyrosine reversible transport via proton symport | H+ [extracellular space] + L-Tyrosine [extracellular space] ⇌ H+ [cytosol] + L-Tyrosine [cytosol] | several | - | fig_511145_12_peg_114_b0112_VBIEscCol129921_0114_ or fig_511145_12_peg_1990_b1907_VBIEscCol129921_1990_ or fig_511145_12_peg_600_b0576_VBIEscCol129921_0600_ | -
Uracil transport in via proton symport | H+ [extracellular space] + Uracil [extracellular space] → H+ [cytosol] + Uracil [cytosol] | several | - | fig_511145_12_peg_1044_b1006_VBIEscCol129921_1044_ or fig_511145_12_peg_2593_b2497_VBIEscCol129921_2593_ | -
Urate permease | H+ [extracellular space] + Urate [extracellular space] ⇌ H+ [cytosol] + Urate [cytosol] | several | - | fig_511145_12_peg_2980_b2888_VBIEscCol129921_2980_ | -
L-valine transport via ABC system | ATP [cytosol] + H2O [cytosol] + L-Valine [extracellular space] → ADP [cytosol] + H+ [cytosol] + Phosphate [cytosol] + L-Valine [cytosol] | several | - | fig_511145_12_peg_3552_b3454_VBIEscCol129921_3552_ and fig_511145_12_peg_3553_b3455_VBIEscCol129921_3553_ and fig_511145_12_peg_3554_b3456_VBIEscCol129921_3554_ and fig_511145_12_peg_3555_b3457_VBIEscCol129921_3555_ and fig_511145_12_peg_3559_b3460_VBIEscCol129921_3559_ | -
L valine reversible transport via proton symport | H+ [extracellular space] + L-Valine [extracellular space] ⇌ H+ [cytosol] + L-Valine [cytosol] | several | - | fig_511145_12_peg_417_b0401_VBIEscCol129921_0417_ | -
Xanthine transport in via proton symport | H+ [extracellular space] + Xanthine [extracellular space] → H+ [cytosol] + Xanthine [cytosol] | several | - | fig_511145_12_peg_2980_b2888_VBIEscCol129921_2980_ or fig_511145_12_peg_3774_b3654_VBIEscCol129921_3774_ | -
D-xylose transport via ABC system | ATP [cytosol] + H2O [cytosol] + D-Xylose [extracellular space] → ADP [cytosol] + H+ [cytosol] + Phosphate [cytosol] + D-Xylose [cytosol] | several | - | fig_511145_12_peg_1345_b1290_VBIEscCol129921_1345_ or (fig_511145_12_peg_1367_b1311_VBIEscCol129921_1367_ and fig_511145_12_peg_1368_b1312_VBIEscCol129921_1368_) or (fig_511145_12_peg_1581_b1513_VBIEscCol129921_1581_ and fig_511145_12_peg_1584_b1516_VBIEscCol129921_1584_) or (fig_511145_12_peg_3681_b3566_VBIEscCol129921_3681_ and fig_511145_12_peg_3682_b3567_VBIEscCol129921_3682_ and fig_511145_12_peg_3683_b3568_VBIEscCol129921_3683_) | -
D-xylose transport in via proton symport | H+ [extracellular space] + D-Xylose [extracellular space] → H+ [cytosol] + D-Xylose [cytosol] | several | - | fig_511145_12_peg_2869_b2771_VBIEscCol129921_2869_ or fig_511145_12_peg_4146_b4031_VBIEscCol129921_4146_ or fig_511145_12_peg_46_b0045_VBIEscCol129921_0046_ | -
Zinc transport via ABC system | ATP [cytosol] + H2O [cytosol] + Zinc [extracellular space] → ADP [cytosol] + H+ [cytosol] + Phosphate [cytosol] + Zinc [cytosol] | several | 3.6.3.5 | fig_511145_12_peg_2053_b1973_VBIEscCol129921_2053_ or fig_511145_12_peg_511_b0490_VBIEscCol129921_0511_ or fig_511145_12_peg_983_b0949_VBIEscCol129921_0983_ | -
Acetoin transport via ABC system | R Acetoin [extracellular space] + ATP [cytosol] + H2O [cytosol] → R Acetoin [cytosol] + ADP [cytosol] + H+ [cytosol] + Phosphate [cytosol] | several | - | fig_511145_12_peg_909_b0879_VBIEscCol129921_0909_ | -
Acetoin efflux  via ABC system | R Acetoin [cytosol] + ATP [cytosol] + H2O [cytosol] → R Acetoin [extracellular space] + ADP [cytosol] + H+ [cytosol] + Phosphate [cytosol] | several | - | fig_511145_12_peg_909_b0879_VBIEscCol129921_0909_ | -
Formate transport in via proton symport | Formate [extracellular space] + H+ [extracellular space] → Formate [cytosol] + H+ [cytosol] | several | - | fig_511145_12_peg_2588_b2492_VBIEscCol129921_2588_ or fig_511145_12_peg_935_b0904_VBIEscCol129921_0935_ | -
Formate transport via diffusion | Formate [cytosol] → Formate [extracellular space] | several | - | fig_511145_12_peg_2588_b2492_VBIEscCol129921_2588_ or fig_511145_12_peg_935_b0904_VBIEscCol129921_0935_ | -
Nitrite transport in via proton symport, reversible | H+ [extracellular space] + Nitrite [extracellular space] ⇌ H+ [cytosol] + Nitrite [cytosol] | several | - | fig_511145_12_peg_1275_b1223_VBIEscCol129921_1275_ or fig_511145_12_peg_3461_b3367_VBIEscCol129921_3461_ | -
Nitrate transport in via nitrite antiport | Nitrite [cytosol] + Nitrate [extracellular space] → Nitrite [extracellular space] + Nitrate [cytosol] | several | - | fig_511145_12_peg_1275_b1223_VBIEscCol129921_1275_ or fig_511145_12_peg_1535_b1469_VBIEscCol129921_1535_ | -
D-ribose transport via ABC system | ATP [cytosol] + H2O [cytosol] + D-Ribose [extracellular space] → ADP [cytosol] + H+ [cytosol] + Phosphate [cytosol] + D-Ribose [cytosol] | several | 3.6.3.17 | fig_511145_12_peg_1581_b1513_VBIEscCol129921_1581_ or (fig_511145_12_peg_1367_b1311_VBIEscCol129921_1367_ and fig_511145_12_peg_1368_b1312_VBIEscCol129921_1368_) or (fig_511145_12_peg_1581_b1513_VBIEscCol129921_1581_ and fig_511145_12_peg_2649_b2548_VBIEscCol129921_2649_) or (fig_511145_12_peg_3873_b3748_VBIEscCol129921_3873_ and fig_511145_12_peg_3874_b3749_VBIEscCol129921_3874_ and fig_511145_12_peg_3875_b3750_VBIEscCol129921_3875_ and fig_511145_12_peg_3876_b3751_VBIEscCol129921_3876_) or (fig_511145_12_peg_4359_b4227_VBIEscCol129921_4359_ and fig_511145_12_peg_4360_b4485_VBIEscCol129921_4360_ and fig_511145_12_peg_4361_b4230_VBIEscCol129921_4361_ and fig_511145_12_peg_4362_b4231_VBIEscCol129921_4362_) | -
D ribose transport out via ABC system | ATP [cytosol] + H2O [cytosol] + D-Ribose [cytosol] → ADP [cytosol] + H+ [cytosol] + Phosphate [cytosol] + D-Ribose [extracellular space] | several | - | fig_511145_12_peg_1581_b1513_VBIEscCol129921_1581_ and fig_511145_12_peg_2649_b2548_VBIEscCol129921_2649_ | -